Pyrimidine metabolism in Dokdonia donghaensis DSW-1
Subsystem of KBase model GCF_001653755.1, a genome-scale metabolic model of Dokdonia donghaensis DSW-1. It holds 41 reactions and 34 genes.
The model file names no subsystems; reactions are grouped by the subsystem or pathway that their identifiers have in BiGG, VMH, KEGG or MetaCyc, so a group may be only a fragment of its pathway.

1. ATP:CMP phosphotransferase, EC 2.7.4.14, 2.7.4.25
   ATP + CMP + H+ <=> ADP + CDP  (cytosol)
   Genes: I597_RS12925

2. 2'-Deoxycytidine diphosphate:oxidized-thioredoxin 2'-oxidoreductase, EC 1.17.4.1
   CDP + trdrd => H2O + dCDP + trdox  (cytosol)
   Genes: I597_RS04985 or I597_RS04990

3. ATP:dCDP phosphotransferase, EC 2.7.4.6
   ATP + dCDP <=> ADP + dCTP  (cytosol)
   Genes: I597_RS07735

4. ATP:dCMP phosphotransferase, EC 2.7.4.14, 2.7.4.25
   ATP + H+ + dCMP <=> ADP + dCDP  (cytosol)
   Genes: I597_RS12925

5. NADPH:oxidized-thioredoxin oxidoreductase, EC 1.6.4.5, 1.8.1.9
   NADPH + H+ + trdox <=> NADP + trdrd  (cytosol)
   Genes: I597_RS13765 and I597_RS04780 and I597_RS13890

6. 2'-Deoxyuridine 5'-diphosphate:oxidized-thioredoxin 2'-oxidoreductase, EC 1.17.4.1
   UDP + trdrd => H2O + dUDP + trdox  (cytosol)
   Genes: I597_RS04985 or I597_RS04990

7. ATP:dUDP phosphotransferase, EC 2.7.4.6
   ATP + dUDP <=> ADP + dUTP  (cytosol)
   Genes: I597_RS07735

8. dUTP nucleotidohydrolase, EC 3.6.1.19, 3.6.1.23
   H2O + dUTP => PPi + 2 H+ + dUMP  (cytosol)
   Genes: I597_RS03400

9. ATP:deoxyuridine 5'-phosphotransferase, EC 2.7.1.21
   ATP + Deoxyuridine <=> ADP + H+ + dUMP  (cytosol)
   Genes: I597_RS03800

10. 2'-Deoxyuridine 5'-monophosphate phosphohydrolase, EC 3.1.3.5
   H2O + dUMP => Phosphate + Deoxyuridine  (cytosol)
   Genes: (I597_RS13640 and I597_RS13645) or I597_RS00445

11. deoxyuridine:orthophosphate 2-deoxy-D-ribosyltransferase, EC 2.4.2.1, 2.4.2.23, 2.4.2.3
   Phosphate + Deoxyuridine <=> Uracil + deoxyribose-1-phosphate  (cytosol)
   Genes: I597_RS00595 and I597_RS09605

12. uracil hydro-lyase (adding D-ribose 5-phosphate;pseudouridine-5'-phosphate-forming), EC 3.2.-.-, 4.2.1.70
   Uracil + ribose-5-phosphate => H2O + Pseudouridine 5'-phosphate  (cytosol)
   Genes: (I597_RS12435 and I597_RS03560 and I597_RS10515) or (I597_RS07110 and I597_RS05055)

13. UMP:diphosphate phospho-alpha-D-ribosyltransferase, EC 2.4.2.9
   Uracil + PRPP => PPi + H+ + UMP  (cytosol)
   Genes: I597_RS11250 and I597_RS07035

14. Uridine 5'-monophosphate phosphohydrolase, EC 3.1.3.5
   H2O + UMP => Phosphate + Uridine  (cytosol)
   Genes: I597_RS13640 and I597_RS13645

15. GTP:uridine 5'-phosphotransferase, EC 2.7.1.48
   GTP + Uridine <=> GDP + H+ + UMP  (cytosol)
   Genes: I597_RS01680

16. ATP:uridine 5'-phosphotransferase, EC 2.7.1.48
   ATP + Uridine <=> ADP + H+ + UMP  (cytosol)
   Genes: I597_RS01680

17. ITP:uridine 5'-phosphotransferase, EC 2.7.1.48
   ITP + Uridine <=> H+ + IDP + UMP  (cytosol)
   Genes: I597_RS01680

18. ITP:cytidine 5'-phosphotransferase, EC 2.7.1.48
   ITP + Cytidine <=> CMP + H+ + IDP  (cytosol)
   Genes: I597_RS12925

19. Cytidine aminohydrolase, EC 3.5.4.5
   H2O + H+ + Cytidine <=> NH3 + Uridine  (cytosol)
   Genes: I597_RS05925

20. 5,10-Methylenetetrahydrofolate:dUMP C-methyltransferase, EC 2.1.1.45
   5-10-Methylenetetrahydrofolate + dUMP => dTMP + Dihydrofolate  (cytosol)
   Genes: I597_RS01240

21. Thymidylate 5'-phosphohydrolase, EC 3.1.3.35, 3.1.3.5
   H2O + dTMP => Phosphate + Thymidine  (cytosol)
   Genes: I597_RS13640 and I597_RS13645

22. ATP:thymidine 5'-phosphotransferase, EC 2.7.1.21
   ATP + Thymidine <=> ADP + H+ + dTMP  (cytosol)
   Genes: I597_RS03800

23. ATP:dTMP phosphotransferase, EC 2.7.4.12, 2.7.4.13, 2.7.4.9
   ATP + H+ + dTMP => ADP + dTDP  (cytosol)

24. ATP:dTDP phosphotransferase, EC 2.7.4.6
   ATP + dTDP <=> ADP + TTP  (cytosol)
   Genes: I597_RS07735

25. ATP:CDP phosphotransferase, EC 2.7.4.6
   ATP + CDP <=> ADP + CTP  (cytosol)
   Genes: I597_RS07735

26. UTP:ammonia ligase(ADP-forming), EC 6.3.4.2
   ATP + NH3 + UTP <=> ADP + Phosphate + CTP + 2 H+  (cytosol)
   Genes: I597_RS08375

27. 2'-Deoxycytidine 5'-monophosphate phosphohydrolase, EC 3.1.3.-, 3.1.3.5
   H2O + dCMP => Phosphate + Deoxycytidine  (cytosol)
   Genes: I597_RS13640 and I597_RS13645

28. Deoxycytidine aminohydrolase, EC 3.5.4.14, 3.5.4.5
   H2O + H+ + Deoxycytidine => NH3 + Deoxyuridine  (cytosol)
   Genes: I597_RS05925

29. dCMP aminohydrolase, EC 3.5.4.12
   H2O + H+ + dCMP => NH3 + dUMP  (cytosol)
   Genes: I597_RS02175

30. Orotidine-5'-phosphate:diphosphate phospho-alpha-D-ribosyl-transferase, EC 2.4.2.10
   PRPP + Orotate => PPi + H+ + Orotidylic acid  (cytosol)
   Genes: I597_RS07070

31. orotidine-5'-phosphate carboxy-lyase (UMP-forming), EC 4.1.1.23
   H+ + Orotidylic acid => CO2 + UMP  (cytosol)
   Genes: I597_RS12250

32. (S)-Dihydroorotate amidohydrolase, EC 3.5.2.3
   H2O + S-Dihydroorotate <=> H+ + N-Carbamoyl-L-aspartate  (cytosol)
   Genes: I597_RS10305 and I597_RS04710

33. Cytidine-5'-monophosphate phosphohydrolase, EC 3.1.3.5, 3.1.3.91
   H2O + CMP => Phosphate + Cytidine  (cytosol)
   Genes: I597_RS13640 and I597_RS13645

34. GTP:cytidine 5'-phosphotransferase, EC 2.7.1.-, 2.7.1.48
   GTP + Cytidine <=> GDP + CMP + H+  (cytosol)
   Genes: I597_RS01680

35. ATP:cytidine 5'-phosphotransferase, EC 2.7.1.-, 2.7.1.213, 2.7.1.48
   ATP + Cytidine <=> ADP + CMP + H+  (cytosol)
   Genes: I597_RS01680

36. UTP:cytidine 5'-phosphotransferase, EC 2.7.1.48
   UTP + Cytidine <=> UDP + CMP + H+  (cytosol)
   Genes: I597_RS01680

37. P1,P4-bis(5'-uridyl)-tetraphosphate uridylohydrolase, EC 3.6.1.17
   H2O + UppppU => UTP + H+ + UMP  (cytosol)
   Genes: I597_RS07075

38. UTP:L-glutamine amido-ligase (ADP-forming), EC 6.3.4.2
   H2O + ATP + L-Glutamine + UTP => ADP + Phosphate + L-Glutamate + CTP + 2 H+  (cytosol)
   Genes: I597_RS08375

39. ATP:UDP phosphotransferase, EC 2.7.4.6
   ATP + UDP <=> ADP + UTP  (cytosol)
   Genes: I597_RS07735

40. hydrogen-carbonate:L-glutamine amido-ligase (ADP-forming, carbamate-phosphorylating), EC 6.3.5.5
   H2O + 2 ATP + L-Glutamine + H2CO3 => 2 ADP + Phosphate + L-Glutamate + 2 H+ + Carbamoylphosphate  (cytosol)
   Genes: I597_RS11760 and I597_RS06415

41. Carbamoyl-phosphate:L-aspartate carbamoyltransferase, EC 2.1.3.2
   L-Aspartate + Carbamoylphosphate => Phosphate + H+ + N-Carbamoyl-L-aspartate  (cytosol)
   Genes: I597_RS11245